Novobiocin biosynthesis - Helicobacter pylori oki828
KEGG pathway hpyh00401
Organism: Helicobacter pylori oki828 (Prokaryotes > Bacteria > Campylobacterota > Helicobacter)
The steps and any description are KEGG's general ones. This genome's genes are matched to them by orthology.
Class: Metabolism > Biosynthesis of other secondary metabolites

Reactions:
* L-Tyrosine <=> 3-(4-Hydroxyphenyl)pyruvate. L-Tyrosine + 2-Oxoglutarate <=> 3-(4-Hydroxyphenyl)pyruvate + L-Glutamate (R00734, EC 2.6.1.1). Catalysed by aspartate aminotransferase: HPOKI828_03410.
* Prephenate => 3-(4-Hydroxyphenyl)pyruvate. Prephenate + NAD+ <=> 3-(4-Hydroxyphenyl)pyruvate + CO2 + NADH + H+ (R01728, EC 1.3.1.12). Catalysed by prephenate dehydrogenase: HPOKI828_06975.
